SRR9206196.asm1 (Gibbons-Lab/2021_microbiome_course_data): Pyrimidine catabolism
Organism: an organism or community that the file does not name
4 reactions and 2 genes.
The model file names no subsystems; reactions are grouped by the subsystem or pathway that their identifiers have in BiGG, VMH, KEGG or MetaCyc, so a group may be only a fragment of its pathway.

reaction | equation | compartment | EC | gene rule | PMID
Dihydropyrimidinase (dihydrothymine) | 5,6-Dihydrothymine + H2O → 3-Ureidoisobutyrate + H+ | cytosol | 3.5.2.2 | k141_28_181 | -
Beta-ureidopropionase (D-3-amino-isobutanoate forming) | 3-Ureidoisobutyrate + H2O + 2 H+ → D-3-Amino-isobutanoate + CO2 + Ammonium | cytosol | - | - | -
Dihydrouracil dehydrogenase (NADP) | 5,6-dihydrouracil + Nicotinamide adenine dinucleotide phosphate ⇌ H+ + Nicotinamide adenine dinucleotide phosphate - reduced + Uracil | cytosol | 1.3.1.2 | k141_28_185 | -
Dihydrothymin dehydrogenase (NADP) | 5,6-Dihydrothymine + Nicotinamide adenine dinucleotide phosphate ⇌ H+ + Nicotinamide adenine dinucleotide phosphate - reduced + Thymine | cytosol | 1.3.1.2 | k141_28_185 | -

Genes: k141_28_181, k141_28_185